Pathway: Metabolic pathways - Corynebacterium provencense (part 4 of 6)
KEGG pathway cpre01100
Organism: Corynebacterium provencense (Prokaryotes > Bacteria > Actinomycetota > Corynebacterium)
Genes are placed on KEGG's reference pathway by orthology. The organism may not use every step.

C5 isoprenoid biosynthesis, non-mevalonate pathway (module M00096, partly present)
(1) D-Glyceraldehyde 3-phosphate + Pyruvate <=> 1-Deoxy-D-xylulose 5-phosphate. Pyruvate + D-Glyceraldehyde 3-phosphate <=> 1-Deoxy-D-xylulose 5-phosphate + CO2 (R05636, EC 2.2.1.7). Catalysed by 1-deoxy-D-xylulose-5-phosphate synthase: dxs (Csp1_12790).
(2) 1-Deoxy-D-xylulose 5-phosphate <=> 2-C-Methyl-D-erythritol 4-phosphate. 2-C-Methyl-D-erythritol 4-phosphate + NADP+ <=> 1-Deoxy-D-xylulose 5-phosphate + NADPH + H+ (R05688, EC 1.1.1.267). Catalysed by 1-deoxy-D-xylulose-5-phosphate reductoisomerase: dxr (Csp1_11610).
(3) 2-C-Methyl-D-erythritol 4-phosphate <=> 4-(Cytidine 5'-diphospho)-2-C-methyl-D-erythritol. Reaction R05633. No gene is listed for this step.
(4) 4-(Cytidine 5'-diphospho)-2-C-methyl-D-erythritol <=> 2-Phospho-4-(cytidine 5'-diphospho)-2-C-methyl-D-erythritol. 4-(Cytidine 5'-diphospho)-2-C-methyl-D-erythritol + ATP <=> 2-Phospho-4-(cytidine 5'-diphospho)-2-C-methyl-D-erythritol + ADP (R05634, EC 2.7.1.148). Catalysed by 4-diphosphocytidyl-2-C-methyl-D-erythritol kinase: ispE (Csp1_08760).
(5) 2-Phospho-4-(cytidine 5'-diphospho)-2-C-methyl-D-erythritol <=> 2-C-Methyl-D-erythritol 2,4-cyclodiphosphate. Reaction R05637. No gene is listed for this step.
(6) 2-C-Methyl-D-erythritol 2,4-cyclodiphosphate <=> 1-Hydroxy-2-methyl-2-butenyl 4-diphosphate. Reaction R08689 or R10859. No gene is listed for this step.
(7) 1-Hydroxy-2-methyl-2-butenyl 4-diphosphate <=> Isopentenyl diphosphate. Reaction R05884. No gene is listed for this step.
(8) Isopentenyl diphosphate <=> Dimethylallyl diphosphate. Reaction R01123 (fni), as in step 7 of module M00095.

Assimilatory sulfate reduction, sulfate => H2S (module M00176, partly present)
(1) Sulfate <=> Adenylyl sulfate. ATP + Sulfate <=> Diphosphate + Adenylyl sulfate (R00529, EC 2.7.7.4). Catalysed by sulfate adenylyltransferase subunit 1: cysNC (Csp1_22940); sulfate adenylyltransferase subunit 2: cysD (Csp1_22950).
(2) Adenylyl sulfate <=> 3'-Phosphoadenylyl sulfate. Reaction R00509. No gene is listed for this step.
(3) 3'-Phosphoadenylyl sulfate <=> Sulfite. Thioredoxin + 3'-Phosphoadenylyl sulfate <=> Thioredoxin disulfide + Sulfite + Adenosine 3',5'-bisphosphate (R02021, EC 1.8.4.8). Catalysed by phosphoadenosine phosphosulfate reductase: cysH (Csp1_22960).
(4) Sulfite <=> Hydrogen sulfide. Hydrogen sulfide + 3 NADP+ + 3 H2O <=> Sulfite + 3 NADPH + 3 H+ (R00858, EC 1.8.1.2). Catalysed by sulfite reductase (NADPH) flavoprotein alpha-component: narB (Csp1_06170), cysJ (Csp1_13620). Alternatively: Hydrogen sulfide + 6 Oxidized ferredoxin + 3 H2O <=> Sulfite + 6 Reduced ferredoxin + 6 H+ (R00859, EC 1.8.7.1). Catalysed by sulfite reductase (ferredoxin): sir (Csp1_23000).

Fatty acid biosynthesis, initiation (module M00082, partly present)
(1) Acetyl-CoA <=> Malonyl-CoA. ATP + Acetyl-CoA + HCO3- <=> ADP + Orthophosphate + Malonyl-CoA (R00742, EC 6.4.1.2). Catalysed by acetyl-CoA carboxylase, biotin carboxylase subunit: accC_3 (Csp1_26500); acetyl-CoA carboxylase biotin carboxyl carrier protein: accB (Csp1_26510); acetyl-CoA/propionyl-CoA/long-chain acyl-CoA carboxylase, biotin carboxylase, biotin carboxyl carrier protein: accC_1, accA1_1, accC_2.
(2) Malonyl-CoA <=> Malonyl-[acyl-carrier protein]. Malonyl-CoA + Acyl-carrier protein <=> CoA + Malonyl-[acyl-carrier protein] (R01626, EC 2.3.1.-). Catalysed by fatty acid synthase, bacteria type: fabY.
(3) From the substrate of step 1: Acetyl-CoA <=> Acetyl-[acyl-carrier protein]. Acetyl-CoA + Acyl-carrier protein <=> CoA + Acetyl-[acyl-carrier protein] (R01624, EC 2.3.1.-). Catalysed by fatty acid synthase, bacteria type: fabY.
(4) Acetyl-[acyl-carrier protein] + Malonyl-[acyl-carrier protein] <=> Acetoacetyl-[acp]. Reaction R04355 (fabY), as in step 1 of module M00083.

Molybdenum cofactor biosynthesis, GTP => molybdenum cofactor (module M00880, partly present)
(1) GTP <=> (8S)-3',8-Cyclo-7,8-dihydroguanosine 5'-triphosphate. GTP + S-Adenosyl-L-methionine + Reduced acceptor <=> (8S)-3',8-Cyclo-7,8-dihydroguanosine 5'-triphosphate + 5'-Deoxyadenosine + L-Methionine + Acceptor (R09394, EC 4.1.99.22). Catalysed by GTP 3',8-cyclase: moaA (Csp1_06200).
(2) (8S)-3',8-Cyclo-7,8-dihydroguanosine 5'-triphosphate <=> Precursor Z. (8S)-3',8-Cyclo-7,8-dihydroguanosine 5'-triphosphate + H2O <=> Precursor Z + Diphosphate (R11372, EC 4.6.1.17). Catalysed by cyclic pyranopterin monophosphate synthase: moaC2 (Csp1_06290).
(3) Precursor Z <=> Molybdopterin. Precursor Z + 2 Thiocarboxy-[sulfur-carrier protein] <=> Molybdopterin + 2 Sulfur-carrier protein (R09395, EC 2.8.1.12). Catalysed by molybdopterin synthase catalytic subunit: moaE2_2 (Csp1_06310).
(4) Molybdopterin <=> Adenylated molybdopterin. Reaction R09726. No gene is listed for this step.
(5) Adenylated molybdopterin <=> Molybdoenzyme molybdenum cofactor. Adenylated molybdopterin + Molybdate <=> Molybdoenzyme molybdenum cofactor + AMP + H2O (R09735, EC 2.10.1.1). Catalysed by molybdopterin molybdotransferase: moaE2_1 (Csp1_06230), moeA (Csp1_06260), moeA1 (Csp1_08640).

Adenine ribonucleotide degradation, AMP => Urate (module M00958, partly present)
(1) AMP <=> IMP. Reaction R00181. No gene is listed for this step.
(2) IMP <=> Inosine. Reaction R01126. No gene is listed for this step.
(3) From the substrate of step 1: AMP <=> Adenosine. Reaction R00183. No gene is listed for this step.
(4) Adenosine <=> Inosine. Adenosine + H2O <=> Inosine + Ammonia (R01560, EC 3.5.4.4). Catalysed by adenosine deaminase: add (Csp1_07250); purine-nucleoside/S-methyl-5'-thioadenosine phosphorylase / adenosine deaminase: Csp1_16440.
(5) Inosine <=> Hypoxanthine. Inosine + Orthophosphate <=> Hypoxanthine + alpha-D-Ribose 1-phosphate (R01863, EC 2.4.2.1). Catalysed by purine-nucleoside phosphorylase: punA (Csp1_07470); purine-nucleoside/S-methyl-5'-thioadenosine phosphorylase / adenosine deaminase: Csp1_16440.
(6) Hypoxanthine <=> Xanthine. Hypoxanthine + NAD+ + H2O <=> Xanthine + NADH + H+ (R01768, EC 1.17.1.4). Catalysed by xanthine dehydrogenase small subunit: cdhB; xanthine dehydrogenase large subunit: xdhA, pucD.
(7) Xanthine <=> Urate. Reaction R02103 (cdhB, xdhA, pucD), as in step 1 of module M00546.

Phenylalanine biosynthesis, chorismate => phenylpyruvate => phenylalanine (module M00024, partly present)
(1) Chorismate <=> Prephenate (R01715, EC 5.4.99.5). Catalysed by chorismate mutase: Csp1_08340.
(2) Prephenate <=> Phenylpyruvate. Prephenate <=> Phenylpyruvate + H2O + CO2 (R01373, EC 4.2.1.51). Catalysed by prephenate dehydratase: pheA (Csp1_25360).
(3) Phenylpyruvate <=> L-Phenylalanine. L-Phenylalanine + 2-Oxoglutarate <=> Phenylpyruvate + L-Glutamate (R00694, EC 2.6.1.9). Catalysed by histidinol-phosphate aminotransferase: pat, hisC.

Tyrosine biosynthesis, chorismate => HPP => tyrosine (module M00025, partly present)
(1) Chorismate <=> Prephenate. Reaction R01715 (Csp1_08340), as in step 1 of module M00024.
(2) Prephenate <=> 3-(4-Hydroxyphenyl)pyruvate. Prephenate + NAD+ <=> 3-(4-Hydroxyphenyl)pyruvate + CO2 + NADH + H+ (R01728, EC 1.3.1.12). Catalysed by prephenate dehydrogenase: tyrA (Csp1_03850).
(3) 3-(4-Hydroxyphenyl)pyruvate <=> L-Tyrosine. L-Tyrosine + 2-Oxoglutarate <=> 3-(4-Hydroxyphenyl)pyruvate + L-Glutamate (R00734, EC 2.6.1.9). Catalysed by histidinol-phosphate aminotransferase: pat, hisC.

C1-unit interconversion, prokaryotes (module M00140, partly present)
(1) Tetrahydrofolate <=> 5,10-Methylenetetrahydrofolate. Reaction R00945 (glyA1), as in step 4 of module M00975.
(2) 5,10-Methylenetetrahydrofolate <=> 5,10-Methenyltetrahydrofolate. 5,10-Methylenetetrahydrofolate + NADP+ <=> 5,10-Methenyltetrahydrofolate + NADPH (R01220, EC 1.5.1.5). Catalysed by methylenetetrahydrofolate dehydrogenase (NADP+) / methenyltetrahydrofolate cyclohydrolase: folD (Csp1_07060).
(3) 5,10-Methenyltetrahydrofolate <=> 10-Formyltetrahydrofolate. 5,10-Methenyltetrahydrofolate + H2O <=> 10-Formyltetrahydrofolate + H+ (R01655, EC 3.5.4.9). Catalysed by methylenetetrahydrofolate dehydrogenase (NADP+) / methenyltetrahydrofolate cyclohydrolase: folD.
(4) 10-Formyltetrahydrofolate <=> Tetrahydrofolate. Reaction R00943. No gene is listed for this step.

Histidine degradation, histidine => N-formiminoglutamate => glutamate (module M00045, partly present)
(1) L-Histidine <=> Urocanate. L-Histidine <=> Urocanate + Ammonia (R01168, EC 4.3.1.3). Catalysed by histidine ammonia-lyase: hutH (Csp1_21190).
(2) Urocanate <=> 4-Imidazolone-5-propanoate. 4-Imidazolone-5-propanoate <=> Urocanate + H2O (R02914, EC 4.2.1.49). Catalysed by urocanate hydratase: hutU (Csp1_21100).
(3) 4-Imidazolone-5-propanoate <=> N-Formimino-L-glutamate. 4-Imidazolone-5-propanoate + H2O <=> N-Formimino-L-glutamate (R02288, EC 3.5.2.7). Catalysed by imidazolonepropionase: hutI (Csp1_21110).
(4) N-Formimino-L-glutamate <=> N-Formyl-L-glutamate. Reaction R02286. No gene is listed for this step.
(5) N-Formyl-L-glutamate <=> L-Glutamate. Reaction R00525. No gene is listed for this step.

Isoleucine biosynthesis, pyruvate => 2-oxobutanoate (module M00535, partly present)
(1) Pyruvate <=> (R)-2-Methylmalate. Reaction R07399. No gene is listed for this step.
(2) (R)-2-Methylmalate <=> 2-Methylmaleate. (R)-2-Methylmalate <=> 2-Methylmaleate + H2O (R03896, EC 4.2.1.35). Catalysed by 3-isopropylmalate/(R)-2-methylmalate dehydratase large subunit: leuC; 3-isopropylmalate/(R)-2-methylmalate dehydratase small subunit: leuD.
(3) 2-Methylmaleate <=> D-erythro-3-Methylmalate. 2-Methylmaleate + H2O <=> D-erythro-3-Methylmalate (R03898, EC 4.2.1.35). Catalysed by 3-isopropylmalate/(R)-2-methylmalate dehydratase large subunit: leuC; 3-isopropylmalate/(R)-2-methylmalate dehydratase small subunit: leuD.
(4) D-erythro-3-Methylmalate <=> 2-Oxobutanoate. 2-Oxobutanoate + CO2 + NADH + H+ <=> D-erythro-3-Methylmalate + NAD+ (R00994, EC 1.1.1.85). Catalysed by 3-isopropylmalate dehydrogenase: leuB.

Guanine ribonucleotide degradation, GMP => Urate (module M00959, partly present)
(1) GMP <=> Guanosine. Reaction R01227. No gene is listed for this step.
(2) Guanosine <=> Guanine. Guanosine + Orthophosphate <=> Guanine + alpha-D-Ribose 1-phosphate (R02147, EC 2.4.2.1). Catalysed by purine-nucleoside phosphorylase: punA; purine-nucleoside/S-methyl-5'-thioadenosine phosphorylase / adenosine deaminase: Csp1_16440.
(3) Guanine <=> Xanthine. Guanine + H2O <=> Xanthine + Ammonia (R01676, EC 3.5.4.3). Catalysed by guanine deaminase: guaD_1 (Csp1_02930).
(4) Xanthine <=> Urate. Reaction R02103 (cdhB, xdhA, pucD), as in step 1 of module M00546.

Methionine degradation (module M00035, partly present)
(1) L-Methionine <=> S-Adenosyl-L-methionine. Orthophosphate + Diphosphate + S-Adenosyl-L-methionine <=> ATP + L-Methionine + H2O (R00177, EC 2.5.1.6). Catalysed by S-adenosylmethionine synthetase: metK (Csp1_13570).
(2) S-Adenosyl-L-methionine <=> S-Adenosyl-L-homocysteine. Reaction R04858. No gene is listed for this step.
(3) S-Adenosyl-L-homocysteine <=> L-Homocysteine. S-Adenosyl-L-homocysteine + H2O <=> Adenosine + L-Homocysteine (R00192, EC 3.13.2.1). Catalysed by adenosylhomocysteinase: ahcY (Csp1_07850).
(4) L-Serine + L-Homocysteine <=> L-Cystathionine. Reaction R01290. No gene is listed for this step.

Acylglycerol degradation (module M00098, partly present)
(1) Triacylglycerol <=> 1,2-Diacyl-sn-glycerol. Triacylglycerol + H2O <=> 1,2-Diacyl-sn-glycerol + Fatty acid (R02250, EC 3.1.1.3). Catalysed by triacylglycerol lipase: menH (Csp1_21920).
(2) 1,2-Diacyl-sn-glycerol <=> 1-Acylglycerol. 1,2-Diacyl-sn-glycerol + H2O <=> 1-Acylglycerol + Fatty acid (R02687, EC 3.1.1.3). Catalysed by triacylglycerol lipase: menH.
(3) 1-Acylglycerol <=> Glycerol. Reaction R01351. No gene is listed for this step.

Zeaxanthin biosynthesis, lycopene => beta-carotene => zeaxanthin (module M01045, partly present)
(1) Lycopene <=> gamma-Carotene (R05341, EC 5.5.1.19). Catalysed by lycopene beta-cyclase: crtL (Csp1_14000).
(2) gamma-Carotene <=> beta-Carotene (R03824, EC 5.5.1.19). Catalysed by lycopene beta-cyclase: crtL.
(3) beta-Carotene => beta-Cryptoxanthin. Reaction R07558. No gene is listed for this step.
(4) beta-Cryptoxanthin => Zeaxanthin. Reaction R07559. No gene is listed for this step.

Further reactions
  3-Hydroxypropionyl-CoA <=> Propenoyl-CoA. 3-Hydroxypropionyl-CoA <=> Propenoyl-CoA + H2O (R03045, EC 4.2.1.17). Catalysed by enoyl-CoA hydratase: echA8; 3-hydroxyacyl-CoA dehydrogenase / enoyl-CoA hydratase / 3-hydroxybutyryl-CoA epimerase: fadJ.
  Propenoyl-CoA <=> Propanoyl-CoA. Propanoyl-CoA + NADP+ <=> Propenoyl-CoA + NADPH + H+ (R00919, EC 1.3.1.-). Catalysed by acrylyl-CoA reductase (NADPH): acuI (Csp1_01030).
  Propanoyl-CoA <=> (S)-Methylmalonyl-CoA. ATP + Propanoyl-CoA + HCO3- <=> ADP + Orthophosphate + (S)-Methylmalonyl-CoA (R01859, EC 6.4.1.3). Catalysed by propionyl-CoA carboxylase beta subunit: accD5_1 (Csp1_04220); acetyl-CoA/propionyl-CoA/long-chain acyl-CoA carboxylase, biotin carboxylase, biotin carboxyl carrier protein: accC_1, accA1_1, accC_2; propionyl-CoA/long-chain acyl-CoA carboxylase carboxyl transferase subunit: accD5_2.
  2-Hydroxymuconate <=> gamma-Oxalocrotonate (R03966, EC 5.3.2.6). Catalysed by 4-oxalocrotonate tautomerase: Csp1_02900.
  2-Hydroxy-5-methyl-cis,cis-muconate <=> 2-Oxo-5-methyl-cis-muconate (R05389, EC 5.3.2.6). Catalysed by 4-oxalocrotonate tautomerase: Csp1_02900.
  OPC8-CoA <=> trans-2-Enoyl-OPC8-CoA. OPC8-CoA + FAD <=> trans-2-Enoyl-OPC8-CoA + FADH2 (R07888, EC 1.3.3.6). Catalysed by acyl-CoA oxidase: carC_1.
  OPC6-CoA <=> trans-2-Enoyl-OPC6-CoA. OPC6-CoA + FAD <=> trans-2-Enoyl-OPC6-CoA + FADH2 (R07892, EC 1.3.3.6). Catalysed by acyl-CoA oxidase: carC_1.
  OPC4-CoA <=> trans-2-Enoyl-OPC4-CoA. OPC4-CoA + FAD <=> trans-2-Enoyl-OPC4-CoA + FADH2 (R07896, EC 1.3.3.6). Catalysed by acyl-CoA oxidase: carC_1.
  2-Oxoglutarate <=> L-Glutamate. L-Glutamate + NADP+ + H2O <=> 2-Oxoglutarate + Ammonia + NADPH + H+ (R00248, EC 1.4.1.13, 1.4.1.4). Catalysed by glutamate dehydrogenase (NADP+): gdh (Csp1_11380); glutamate synthase (NADPH) large chain: gltA (Csp1_13630), gltB (Csp1_25850); glutamate synthase (NADPH) small chain: gltD (Csp1_25840).
  D-Erythrose 4-phosphate + Glycerone phosphate <=> Sedoheptulose 1,7-bisphosphate. Sedoheptulose 1,7-bisphosphate <=> Glycerone phosphate + D-Erythrose 4-phosphate (R01829, EC 4.1.2.13). Catalysed by fructose-bisphosphate aldolase, class II: fba.
  5'-Methylthioadenosine <=> 5-Methylthio-D-ribose. 5'-Methylthioadenosine + H2O <=> Adenine + 5-Methylthio-D-ribose (R01401, EC 3.2.2.9). Catalysed by adenosylhomocysteine nucleosidase: mtnN (Csp1_06370).
  5'-Methylthioadenosine <=> S-Methyl-5-thio-D-ribose 1-phosphate. 5'-Methylthioadenosine + Orthophosphate <=> Adenine + S-Methyl-5-thio-D-ribose 1-phosphate (R01402, EC 2.4.2.28). Catalysed by purine-nucleoside/S-methyl-5'-thioadenosine phosphorylase / adenosine deaminase: Csp1_16440.
  Sirohydrochlorin <=> Cobalt-sirohydrochlorin. Sirohydrochlorin + Cobalt ion <=> Cobalt-sirohydrochlorin + 2 H+ (R05807, EC 4.99.1.3). Catalysed by sirohydrochlorin cobaltochelatase: Csp1_03400.
  Geranylgeranyl diphosphate <=> Prephytoene diphosphate. 2 Geranylgeranyl diphosphate <=> Diphosphate + Prephytoene diphosphate (R02065, EC 2.5.1.32). Catalysed by 15-cis-phytoene synthase: crtB (Csp1_21960).
  Prephytoene diphosphate <=> 15-cis-Phytoene. Prephytoene diphosphate <=> Diphosphate + 15-cis-Phytoene (R04218, EC 2.5.1.32). Catalysed by 15-cis-phytoene synthase: crtB.
  Dolichyl phosphate D-mannose + [Protein]-L-serine <=> (Man)1 (Ser/Thr)1. Dolichyl phosphate D-mannose + [Protein]-L-serine <=> Dolichyl phosphate + G13027 (R07620, EC 2.4.1.109). Catalysed by dolichyl-phosphate-mannose-protein mannosyltransferase: pmt (Csp1_08690).
  5-Aminopentanoate <=> 5-Oxopentanoate. 5-Aminopentanoate + 2-Oxoglutarate <=> 5-Oxopentanoate + L-Glutamate (R02274, EC 2.6.1.48). Catalysed by 4-aminobutyrate aminotransferase / (S)-3-amino-2-methylpropionate transaminase / 5-aminovalerate transaminase: gabT.
  5-Oxopentanoate <=> Glutarate. 5-Oxopentanoate + NAD+ + H2O <=> Glutarate + NADH + H+ (R02401, EC 1.2.1.20). Catalysed by succinate-semialdehyde dehydrogenase / glutarate-semialdehyde dehydrogenase: gabD1_1, gabD1_2, gabD1_3, gabD2, sad_1, gabD1_4, gabD1_5, sad_2, gabD1_6.
  D-Glycerate <=> 2-Phospho-D-glycerate. D-Glycerate + ATP <=> 2-Phospho-D-glycerate + ADP (R08572, EC 2.7.1.165). Catalysed by glycerate 2-kinase: garK (Csp1_00830).
  2-Phosphoglycolate <=> Glycolate. 2-Phosphoglycolate + H2O <=> Glycolate + Orthophosphate (R01334, EC 3.1.3.18). Catalysed by phosphoglycolate phosphatase: ptpA (Csp1_17240).
  Glycolate + Oxygen <=> Glyoxylate + Hydrogen peroxide (R00475, EC 1.1.3.15). Catalysed by glycolate dehydrogenase FAD-linked subunit: Csp1_14250, Csp1_14260.
  3-Ketoglutaryl-[acp] methyl ester <=> 3-Hydroxyglutaryl-[acp] methyl ester. 3-Ketoglutaryl-[acp] methyl ester + NADPH + H+ <=> 3-Hydroxyglutaryl-[acp] methyl ester + NADP+ (R10116, EC 1.1.1.100). Catalysed by 3-oxoacyl-[acyl-carrier protein] reductase: fabG_1, fabG_2, fabG_4, fabG_5, fabG_8.
  3-Ketopimeloyl-[acp] methyl ester <=> 3-Hydroxypimeloyl-[acp] methyl ester. 3-Ketopimeloyl-[acp] methyl ester + NADPH + H+ <=> 3-Hydroxypimeloyl-[acp] methyl ester + NADP+ (R10120, EC 1.1.1.100). Catalysed by 3-oxoacyl-[acyl-carrier protein] reductase: fabG_1, fabG_2, fabG_4, fabG_5, fabG_8.
  2-Methoxy-6-all-trans-polyprenyl-1,4-benzoquinol <=> 5-Methoxy-2-methyl-3-(all-trans-polyprenyl)benzene-1,4-diol. S-Adenosyl-L-methionine + 2-Methoxy-6-all-trans-polyprenyl-1,4-benzoquinol <=> S-Adenosyl-L-homocysteine + 5-Methoxy-2-methyl-3-(all-trans-polyprenyl)benzene-1,4-diol (R09737, EC 2.1.1.201). Catalysed by demethylmenaquinone methyltransferase / 2-methoxy-6-polyprenyl-1,4-benzoquinol methylase: menG.
  UDP-glucose <=> UDP-glucuronate. UDP-glucose + H2O + 2 NAD+ <=> UDP-glucuronate + 2 NADH + 2 H+ (R00286, EC 1.1.1.22). Catalysed by UDPglucose 6-dehydrogenase: rkpK (Csp1_27370).
  D-Xylulose <=> D-Xylulose 5-phosphate. ATP + D-Xylulose <=> ADP + D-Xylulose 5-phosphate (R01639, EC 2.7.1.17). Catalysed by xylulokinase: xylB_2 (Csp1_11700).
  Dimethylbenzimidazole <=> N1-(5-Phospho-alpha-D-ribosyl)-5,6-dimethylbenzimidazole. Nicotinate D-ribonucleotide + Dimethylbenzimidazole <=> Nicotinate + N1-(5-Phospho-alpha-D-ribosyl)-5,6-dimethylbenzimidazole + H+ (R04148, EC 2.4.2.21). Catalysed by nicotinate-nucleotide--dimethylbenzimidazole phosphoribosyltransferase: cobT (Csp1_16870).
  N1-(5-Phospho-alpha-D-ribosyl)-5,6-dimethylbenzimidazole <=> alpha-Ribazole. N1-(5-Phospho-alpha-D-ribosyl)-5,6-dimethylbenzimidazole + H2O <=> alpha-Ribazole + Orthophosphate (R04594, EC 3.1.3.73). Catalysed by ribonuclease H / adenosylcobalamin/alpha-ribazole phosphatase: pspA (Csp1_17210).
  trans-Cinnamate <=> cis-3-(3-Carboxyethenyl)-3,5-cyclohexadiene-1,2-diol. trans-Cinnamate + Oxygen + NADH + H+ <=> cis-3-(3-Carboxyethenyl)-3,5-cyclohexadiene-1,2-diol + NAD+ (R06783, EC 1.14.12.19). Catalysed by 3-phenylpropionate/trans-cinnamate dioxygenase ferredoxin reductase component: hcaD (Csp1_01780).
  4-Methylbenzyl alcohol <=> p-Tolualdehyde. 4-Methylbenzyl alcohol + NAD+ <=> p-Tolualdehyde + NADH + H+ (R05282, EC 1.1.1.90). Catalysed by aryl-alcohol dehydrogenase: xylB_1 (Csp1_11650).
  2-Methylbenzyl alcohol <=> 2-Methylbenzaldehyde. 2-Methylbenzyl alcohol + NAD+ <=> 2-Methylbenzaldehyde + NADH + H+ (R05348, EC 1.1.1.90). Catalysed by aryl-alcohol dehydrogenase: xylB_1.
  3-Methylbenzyl alcohol <=> 3-Methylbenzaldehyde. 3-Methylbenzyl alcohol + NAD+ <=> 3-Methylbenzaldehyde + NADH + H+ (R05347, EC 1.1.1.90). Catalysed by aryl-alcohol dehydrogenase: xylB_1.
  2-(1,2-Epoxy-1,2-dihydrophenyl)acetyl-CoA <=> 2-Oxepin-2(3H)-ylideneacetyl-CoA (R09837, EC 5.3.3.18). Catalysed by 2-(1,2-epoxy-1,2-dihydrophenyl)acetyl-CoA isomerase: paaG (Csp1_09550).
  3-Oxo-5,6-dehydrosuberyl-CoA <=> 5-Carboxy-2-pentenoyl-CoA. 3-Oxo-5,6-dehydrosuberyl-CoA + CoA <=> 5-Carboxy-2-pentenoyl-CoA + Acetyl-CoA (R09839, EC 2.3.1.223). Catalysed by 2-(1,2-epoxy-1,2-dihydrophenyl)acetyl-CoA isomerase: paaG.
  5-Carboxy-2-pentenoyl-CoA <=> (3S)-3-Hydroxyadipyl-CoA. 5-Carboxy-2-pentenoyl-CoA + H2O <=> (3S)-3-Hydroxyadipyl-CoA (R06942, EC 4.2.1.17). Catalysed by enoyl-CoA hydratase: echA8; 3-hydroxyacyl-CoA dehydrogenase / enoyl-CoA hydratase / 3-hydroxybutyryl-CoA epimerase: fadJ.
  (3S)-3-Hydroxyadipyl-CoA <=> 3-Oxoadipyl-CoA. (3S)-3-Hydroxyadipyl-CoA + NAD+ <=> 3-Oxoadipyl-CoA + NADH + H+ (R06941, EC 1.1.1.157, 1.1.1.35). Catalysed by 3-hydroxyacyl-CoA dehydrogenase: hbd; 3-hydroxybutyryl-CoA dehydrogenase: hbd, fadB2 (Csp1_17700); 3-hydroxyacyl-CoA dehydrogenase / enoyl-CoA hydratase / 3-hydroxybutyryl-CoA epimerase: fadJ.
  Pyruvate <=> L-Alanine. L-Alanine + 2-Oxoglutarate <=> Pyruvate + L-Glutamate (R00258, EC 2.6.1.2). Catalysed by alanine-synthesizing transaminase: aspC_1 (Csp1_14610), aspC_2 (Csp1_24010).
  (6Z,9Z,12Z,15Z,18Z,21Z)-Tetracosahexaenoyl-CoA => (2E,6Z,9Z,12Z,15Z,18Z,21Z)-Tetracosaheptaenoyl-CoA. (6Z,9Z,12Z,15Z,18Z,21Z)-Tetracosahexaenoyl-CoA + Oxygen <=> (2E,6Z,9Z,12Z,15Z,18Z,21Z)-Tetracosaheptaenoyl-CoA + Hydrogen peroxide (R07934, EC 1.3.3.6). Catalysed by acyl-CoA oxidase: carC_1.
  (6Z,9Z,12Z,15Z,18Z)-Tetracosapentaenoyl-CoA => (2E,6Z,9Z,12Z,15Z,18Z)-Tetracosahexaenoyl-CoA. (6Z,9Z,12Z,15Z,18Z)-Tetracosapentaenoyl-CoA + Oxygen <=> (2E,6Z,9Z,12Z,15Z,18Z)-Tetracosahexaenoyl-CoA + Hydrogen peroxide (R07950, EC 1.3.3.6). Catalysed by acyl-CoA oxidase: carC_1.
  Anthraniloyl-CoA <=> 2-Methylquinolin-4-ol. Anthraniloyl-CoA + 2 Malonyl-CoA <=> 2-Methylquinolin-4-ol + 3 CO2 + 3 CoA (R12049, EC 2.3.1.-). Catalysed by acyl carrier protein: acpM (Csp1_17320).
  Indoleglycerol phosphate <=> Indole. Indoleglycerol phosphate <=> Indole + D-Glyceraldehyde 3-phosphate (R02340, EC 4.2.1.20). Catalysed by tryptophan synthase alpha chain: trpA; tryptophan synthase beta chain: trpB.
  D-Glucose 1-phosphate <=> UDP-glucose. UTP + D-Glucose 1-phosphate <=> Diphosphate + UDP-glucose (R00289, EC 2.7.7.9). Catalysed by UTP--glucose-1-phosphate uridylyltransferase: gtaB (Csp1_08630).
  5,10-Methylenetetrahydrofolate <=> 5-Methyltetrahydrofolate. 5-Methyltetrahydrofolate + NAD+ <=> 5,10-Methylenetetrahydrofolate + NADH + H+ (R07168, EC 1.5.1.54). Catalysed by methylenetetrahydrofolate reductase (NADH): metF (Csp1_16610).
  2-Oxo-3-hydroxy-4-phosphobutanoate <=> O-Phospho-4-hydroxy-L-threonine. O-Phospho-4-hydroxy-L-threonine + 2-Oxoglutarate <=> 2-Oxo-3-hydroxy-4-phosphobutanoate + L-Glutamate (R05085, EC 2.6.1.52). Catalysed by phosphoserine aminotransferase: serC.
  Pyridoxine phosphate <=> Pyridoxal phosphate. Pyridoxine phosphate + Oxygen <=> Hydrogen peroxide + Pyridoxal phosphate (R00278, EC 1.4.3.5). Catalysed by pyridoxamine 5'-phosphate oxidase: pdxH (Csp1_03020).
  O-Phospho-L-serine <=> N-[(2S)-2-Amino-2-carboxyethyl]-L-glutamate. O-Phospho-L-serine + L-Glutamate <=> N-[(2S)-2-Amino-2-carboxyethyl]-L-glutamate + Orthophosphate (R11705, EC 2.5.1.140). Catalysed by N-(2-amino-2-carboxyethyl)-L-glutamate synthase: sbnA (Csp1_04610).
  Thiamin monophosphate <=> Thiamine. Thiamin monophosphate + H2O <=> Thiamine + Orthophosphate (R02135, EC 3.1.3.1, 3.1.3.100). Catalysed by alkaline phosphatase: phoA; ribosome biogenesis GTPase / thiamine phosphate phosphatase: rsgA (Csp1_07970).
  2-trans,6-trans-Farnesal <=> Farnesoic acid. 2-trans,6-trans-Farnesal + NAD+ + H2O <=> Farnesoic acid + NADH + H+ (R08146, EC 1.2.1.3). Catalysed by aldehyde dehydrogenase (NAD+): alkH (Csp1_01480).
  3-Ureidopropionate <=> beta-Alanine. 3-Ureidopropionate + H2O <=> beta-Alanine + CO2 + Ammonia (R00905, EC 3.5.1.6). Catalysed by beta-ureidopropionase / N-carbamoyl-L-amino-acid hydrolase: Csp1_02450, Csp1_02500, amaB_1 (Csp1_17950), amaB_2 (Csp1_21130), Csp1_26720.
  (R)-3-Ureidoisobutyrate <=> (R)-3-Amino-2-methylpropanoate. (R)-3-Ureidoisobutyrate + H2O <=> (R)-3-Amino-2-methylpropanoate + CO2 + Ammonia (R04666, EC 3.5.1.6). Catalysed by beta-ureidopropionase / N-carbamoyl-L-amino-acid hydrolase: Csp1_02450, Csp1_02500, amaB_1, amaB_2, Csp1_26720.
  Dethiobiotin <=> Biotin. Dethiobiotin + Sulfur donor + 2 S-Adenosyl-L-methionine + 2 e- + 2 H+ <=> Biotin + 2 L-Methionine + 2 5'-Deoxyadenosine (R01078, EC 2.8.1.6). Catalysed by biotin synthase: bioB (Csp1_17260).
  L-Threonine <=> 2-Oxobutanoate. L-Threonine <=> 2-Oxobutanoate + Ammonia (R00996, EC 4.3.1.19). Catalysed by threonine dehydratase: ilvA.
  S-Adenosyl-L-homocysteine <=> S-Ribosyl-L-homocysteine. S-Adenosyl-L-homocysteine + H2O <=> S-Ribosyl-L-homocysteine + Adenine (R00194, EC 3.2.2.9). Catalysed by adenosylhomocysteine nucleosidase: mtnN.
  Ammonia <=> L-Glutamine. ATP + L-Glutamate + Ammonia <=> ADP + Orthophosphate + L-Glutamine (R00253, EC 6.3.1.2). Catalysed by glutamine synthetase: glnA_1 (Csp1_16950), glnA_2 (Csp1_17160).
  (2R)-3-Sulfolactate <=> 3-Sulfopyruvate. (2R)-3-Sulfolactate + NAD+ <=> 3-Sulfopyruvate + NADH + H+ (R07136, EC 1.1.1.37). Catalysed by malate dehydrogenase: mdh.
  Propanoyl-CoA <=> Propenoyl-CoA. Propanoyl-CoA + Oxygen <=> Propenoyl-CoA + Hydrogen peroxide (R12356, EC 1.3.3.6). Catalysed by acyl-CoA oxidase: carC_1.
  O-Phospho-L-homoserine <=> L-Threonine. O-Phospho-L-homoserine + H2O <=> L-Threonine + Orthophosphate (R01466, EC 4.2.3.1). Catalysed by threonine synthase: thrC (Csp1_13270).
  3-Aminopropanal <=> beta-Alanine. 3-Aminopropanal + NAD+ + H2O <=> beta-Alanine + NADH + H+ (R00904, EC 1.2.1.3). Catalysed by aldehyde dehydrogenase (NAD+): alkH.
  L-Glutamate + L-Cysteine <=> gamma-L-Glutamyl-L-cysteine. ATP + L-Glutamate + L-Cysteine <=> ADP + Orthophosphate + gamma-L-Glutamyl-L-cysteine (R00894, EC 6.3.2.2). Catalysed by glutamate---cysteine ligase / carboxylate-amine ligase: Csp1_07020, Csp1_22750.
  1D-myo-Inositol 3-phosphate <=> myo-Inositol. 1D-myo-Inositol 3-phosphate + H2O <=> myo-Inositol + Orthophosphate (R01187, EC 3.1.3.25). Catalysed by myo-inositol-1(or 4)-monophosphatase: suhB_1 (Csp1_12720), impA (Csp1_16050).
  Glycerone <=> Glycerone phosphate. ATP + Glycerone <=> ADP + Glycerone phosphate (R01011, EC 2.7.1.29). Catalysed by triose/dihydroxyacetone kinase / FAD-AMP lyase (cyclizing): dhaK (Csp1_09020).
  N4-Acetylaminobutanal <=> 4-Acetamidobutanoate. N4-Acetylaminobutanal + NAD+ + H2O <=> 4-Acetamidobutanoate + NADH + H+ (R05050, EC 1.2.1.3). Catalysed by aldehyde dehydrogenase (NAD+): alkH.
  2-Oxo-2,3-dihydrofuran-5-acetate <=> 3-Oxoadipate. 2-Oxo-2,3-dihydrofuran-5-acetate + H2O <=> 3-Oxoadipate (R02991, EC 3.1.1.24). Catalysed by 3-oxoadipate enol-lactonase: catD_2 (Csp1_19120).
  1-Acyl-sn-glycerol 3-phosphate <=> Phosphatidate. Phosphatidate + CoA <=> 1-Acyl-sn-glycerol 3-phosphate + Acyl-CoA (R02241, EC 2.3.1.51). Catalysed by 1-acyl-sn-glycerol-3-phosphate acyltransferase: plsC_1 (Csp1_16710).
  1,2-Diacyl-sn-glycerol <=> Triacylglycerol. Triacylglycerol + CoA <=> 1,2-Diacyl-sn-glycerol + Acyl-CoA (R02251, EC 2.3.1.20). Catalysed by diacylglycerol O-acyltransferase / trehalose O-mycolyltransferase / mycolyltransferase Ag85: fbpB_2.
  2,5-Dioxopentanoate <=> 2-Oxoglutarate. 2,5-Dioxopentanoate + NADP+ + H2O <=> 2-Oxoglutarate + NADPH + H+ (R00264, EC 1.2.1.3). Catalysed by aldehyde dehydrogenase (NAD+): alkH.
  (S)-1-Pyrroline-5-carboxylate <=> L-Proline. L-Proline + NAD+ <=> (S)-1-Pyrroline-5-carboxylate + NADH + H+ (R01248, EC 1.5.1.2). Catalysed by pyrroline-5-carboxylate reductase: proC_1, proC_2.
  delta-Carotene <=> alpha-Carotene (R06962, EC 5.5.1.19). Catalysed by lycopene beta-cyclase: crtL.
  Benzyl alcohol <=> Benzaldehyde. Benzyl alcohol + NAD+ <=> Benzaldehyde + NADH + H+ (R01763, EC 1.1.1.90). Catalysed by aryl-alcohol dehydrogenase: xylB_1.
  Phosphatidate <=> CDP-diacylglycerol. CTP + Phosphatidate <=> Diphosphate + CDP-diacylglycerol (R01799, EC 2.7.7.41). Catalysed by phosphatidate cytidylyltransferase: cdsA (Csp1_11570).
  L-Arogenate <=> L-Phenylalanine. L-Arogenate <=> L-Phenylalanine + H2O + CO2 (R00691, EC 4.2.1.51). Catalysed by prephenate dehydratase: pheA.
  Nitrite <=> Ammonia. Ammonia + 3 NAD+ + 2 H2O <=> Nitrite + 3 NADH + 3 H+ (R00787, EC 1.7.1.15). Catalysed by nitrite reductase (NADH) large subunit: nasD (Csp1_06160); nitrite reductase (NADH) small subunit: nirD (Csp1_06150).
  Hexadecanoic acid <=> Palmitoyl-CoA. ATP + Hexadecanoic acid + CoA <=> AMP + Palmitoyl-CoA + Diphosphate (R01280, EC 6.2.1.3). Catalysed by long-chain-fatty-acid---CoA ligase: Csp1_08880, Csp1_17630, fadD (Csp1_25190), lcfB_5 (Csp1_27240).
  D-Ribose 5-phosphate <=> 5-Phospho-alpha-D-ribose 1-diphosphate. ATP + D-Ribose 5-phosphate <=> AMP + 5-Phospho-alpha-D-ribose 1-diphosphate (R01049, EC 2.7.6.1). Catalysed by ribose-phosphate pyrophosphokinase: prs (Csp1_09060).
  D-Ribose 5-phosphate + D-Glyceraldehyde 3-phosphate + L-Glutamine <=> Pyridoxal phosphate. D-Ribose 5-phosphate + D-Glyceraldehyde 3-phosphate + L-Glutamine <=> Pyridoxal phosphate + L-Glutamate + 3 H2O + Orthophosphate (R10089, EC 4.3.3.6). Catalysed by pyridoxal 5'-phosphate synthase pdxS subunit: pdxS (Csp1_13030); pyridoxal 5'-phosphate synthase pdxT subunit: pdxT (Csp1_13050).
  2-Oxoadipate <=> Glutaryl-CoA. 2-Oxoadipate + CoA + NAD+ <=> Glutaryl-CoA + CO2 + NADH + H+ (R01933, EC 1.2.1.-). Catalysed by dihydrolipoyl dehydrogenase: lpd, Csp1_18970.
  Malonyl-[acyl-carrier protein] + Hexadecanoyl-[acp] <=> 3-Oxostearoyl-[acp]. Hexadecanoyl-[acp] + Malonyl-[acyl-carrier protein] <=> 3-Oxostearoyl-[acp] + Acyl-carrier protein + CO2 (R07762, EC 2.3.1.-). Catalysed by fatty acid synthase, bacteria type: fabY.
  3-Oxostearoyl-[acp] <=> (3R)-3-Hydroxyoctadecanoyl-[acyl-carrier protein]. 3-Oxostearoyl-[acp] + NADPH + H+ <=> (3R)-3-Hydroxyoctadecanoyl-[acyl-carrier protein] + NADP+ (R07763, EC 1.1.1.100, 2.3.1.-). Catalysed by 3-oxoacyl-[acyl-carrier protein] reductase: fabG_1, fabG_2, fabG_4, fabG_5, fabG_8; fatty acid synthase, bacteria type: fabY.
  (3R)-3-Hydroxyoctadecanoyl-[acyl-carrier protein] <=> (2E)-Octadecenoyl-[acp]. (3R)-3-Hydroxyoctadecanoyl-[acyl-carrier protein] <=> (2E)-Octadecenoyl-[acp] + H2O (R07764, EC 2.3.1.-). Catalysed by fatty acid synthase, bacteria type: fabY.
  (2E)-Octadecenoyl-[acp] <=> Octadecanoyl-[acyl-carrier protein]. (2E)-Octadecenoyl-[acp] + NADH + H+ <=> Octadecanoyl-[acyl-carrier protein] + NAD+ (R07765, EC 2.3.1.-). Catalysed by fatty acid synthase, bacteria type: fabY.
  Octanoic acid <=> [Lipoyl-carrier protein E2]-N6-octanoyl-L-lysine. ATP + Octanoic acid + Lipoyl-carrier protein E2 <=> [Lipoyl-carrier protein E2]-N6-octanoyl-L-lysine + AMP + Diphosphate (R12429, EC 6.3.1.20). Catalysed by lipoate---protein ligase: Csp1_19460.
  Retinol <=> Retinal. Retinol + NAD+ <=> Retinal + NADH + H+ (R02124, EC 1.1.1.1). Catalysed by alcohol dehydrogenase, propanol-preferring: adh (Csp1_01990), adhA_2 (Csp1_19430).
  CoA <=> Acyl-carrier protein. CoA + Apo-[acyl-carrier protein] <=> Adenosine 3',5'-bisphosphate + Acyl-carrier protein (R01625, EC 2.7.8.7). Catalysed by holo-[acyl-carrier protein] synthase: acpS (Csp1_04240); enterobactin synthetase component D / holo-[acyl-carrier protein] synthase: npt (Csp1_12090).
  Hexadecanoyl-[acp] <=> Palmitoyl-CoA. Hexadecanoyl-[acp] + CoA <=> Palmitoyl-CoA + Acyl-carrier protein (R10700, EC 2.3.1.-). Catalysed by fatty acid synthase, bacteria type: fabY.
  Acetoacetyl-CoA <=> Acetoacetate. Succinyl-CoA + Acetoacetate <=> Succinate + Acetoacetyl-CoA (R00410, EC 2.8.3.5). Catalysed by 3-oxoacid CoA-transferase subunit A: scoA (Csp1_26130); 3-oxoacid CoA-transferase subunit B: scoB (Csp1_26140).
